Nucleotides and nucleic acids in an organism or community that the file does not name
Subsystem of SRR9275559.asm1 (Gibbons-Lab/2021_microbiome_course_data), a genome-scale metabolic model of an organism or community that the file does not name. It holds 8 reactions and 3 genes.
The model file names no subsystems; reactions are grouped by the subsystem or pathway that their identifiers have in BiGG, VMH, KEGG or MetaCyc, so a group may be only a fragment of its pathway.

1. NAD kinase  GTP (NADK1), EC 2.7.1.23
   GTP + NAD+ -> GDP + H+ + NADP+  (cytosol)
   Genes: k141_58_62

2. NAD kinase  dATP (NADK2), EC 2.7.1.23
   DATP + NAD+ -> DADP + H+ + NADP+  (cytosol)
   Genes: k141_58_62

3. NAD kinase  dGTP (NADK3), EC 2.7.1.23
   DGTP + NAD+ -> DGDP + H+ + NADP+  (cytosol)
   Genes: k141_58_62

4. NAD kinase  dCTP (NADK4), EC 2.7.1.23
   DCTP + NAD+ -> DCDP + H+ + NADP+  (cytosol)
   Genes: k141_58_62

5. NAD kinase  dTTP (NADK5), EC 2.7.1.23
   DTTP + NAD+ -> DTDP + H+ + NADP+  (cytosol)
   Genes: k141_58_62

6. Phosphoribosylformylglycinamidine synthase (PRFGS_1), EC 6.3.5.3
   ATP + N2-Formyl-N1-(5-phospho-D-ribosyl)glycinamide + L-Glutamine + H2O -> ADP + 2-(Formamido)-N1-(5-phospho-D-ribosyl)acetamidine + L-Glutamate + 2 H+ + Phosphate  (cytosol)
   Genes: k141_12_23

7. Phosphoribosylaminoimidazole synthetase (PRAIS_1), EC 6.3.3.1
   ATP + 2-(Formamido)-N1-(5-phospho-D-ribosyl)acetamidine -> ADP + 5-amino-1-(5-phospho-D-ribosyl)imidazole + H+ + Phosphate  (cytosol)
   Genes: k141_12_39

8. Uricase (URIC), EC 1.7.3.3
   2 H2O + O2 + Urate -> Allantoin + CO2 + Hydrogen peroxide  (cytosol)